Path2Models BMID000000142123: Lipopolysaccharide biosynthesis
Organism: Chlamydia trachomatis serovar D (strain D-LC)
12 reactions and 16 genes.
The model assigns no subsystems; reactions are grouped by the KEGG pathway of their KEGG reaction, so a group may be only a fragment of its pathway. Arrows are two-way because the pipeline did not curate directions.

reaction | equation | compartment | EC | gene rule | PMID
R05146 | (KDO)2-(lauroyl)-lipid IVA + holo-[acyl-carrier protein] <-> a dodecanoyl-[acp] + (KDO)2-lipid IVA | intracellular | 2.3.1.- | CTDLC_0010 or MetaCyc_GJU4_11_MONOMER | -
CMP-3-deoxy-D-manno-oct-2-ulosonate:(KDO)-lipid IVA 3-deoxy-D-manno-oct-2-ulosonate transferase | H(+) + CMP + (KDO)2-lipid IVA <-> (KDO)-lipid IVA + CMP-3-deoxy-D-manno-octulosonate | intracellular | 2.4.99.13 | CTDLC_0208 or MetaCyc_GJU4_219_MONOMER | -
CTP:3-deoxy-D-manno-octulosonate cytidylyltransferase | H(+) + diphosphate(3-) + CMP-3-deoxy-D-manno-octulosonate <-> CTP(3-) + 3-deoxy-D-manno-octulosonate | intracellular | 2.7.7.38 | CTDLC_0182 or MetaCyc_GJU4_191_MONOMER | -
3-Deoxy-D-manno-octulosonate-8-phosphate 8-phosphohydrolase | phosphate + 3-deoxy-D-manno-octulosonate <-> 8-phosphonato-3-deoxy-D-manno-oct-2-ulosonate(3-) + H2O | intracellular | 3.1.3.45 | - | -
phosphoenolpyruvate:D-arabinose-5-phosphate C-(1-carboxyvinyl)transferase (phosphate-hydrolysing, 2-carboxy-2-oxoethyl-forming) | D-arabinose 5-phosphate + H2O + phosphoenolpyruvate <-> 8-phosphonato-3-deoxy-D-manno-oct-2-ulosonate(3-) + phosphate | intracellular | 2.5.1.55, 4.1.2.16 | CTDLC_0655 or MetaCyc_GJU4_691_MONOMER | -
CMP-3-deoxy-D-manno-oct-2-ulosonate:lipid IVA 3-deoxy-D-manno-oct-2-ulosonate transferase | H(+) + (KDO)-lipid IVA + CMP <-> lipid IVA(4-) + CMP-3-deoxy-D-manno-octulosonate | intracellular | 2.4.99.12 | CTDLC_0208 or MetaCyc_GJU4_219_MONOMER | -
ATP:2,3,2',3'-tetrakis(3-hydroxytetradecanoyl)-D-glucosaminyl-beta-D-1,6-glucosaminyl-alpha-phosphate 4-O'-phosphotransferase | H(+) + lipid IVA(4-) + ADP <-> lipid A disaccharide + ATP | intracellular | 2.7.1.130 | CTDLC_0402 or MetaCyc_GJU4_424_MONOMER | -
UDP-2,3-bis(3-hydroxytetradecanoyl)glucosamine:2,3-bis-(3-hydroxytetradecanoyl)-alpha-D-glucosaminyl-1-phosphate 2,3-bis(3-hydroxytetradecanoyl)-glucosaminyltransferase | H(+) + lipid A disaccharide + UDP <-> UDP-2,3-bis(3-hydroxytetradecanoyl)-D-glucosamine(2-) + lipid X(2-) | intracellular | 2.4.1.182 | CTDLC_0411 or MetaCyc_GJU4_433_MONOMER | -
UDP-2,3-bis[(3R)-3-hydroxymyristoyl]-alpha-D-glucosamine 2,3-bis[(3R)-3-hydroxymyristoyl]-beta-D-glucosaminyl 1-phosphate phosphohydrolase | 2 H(+) + lipid X(2-) + UMP(2-) <-> UDP-2,3-bis(3-hydroxytetradecanoyl)-D-glucosamine(2-) + H2O | intracellular | 3.6.1.54 | - | -
(3R)-3-hydroxymyristoyl-[acyl-carrier protein]:UDP-3-O-[(3R)-3-hydroxymyristoyl]-alpha-D-glucosamine N-acetyltransferase | UDP-2,3-bis(3-hydroxytetradecanoyl)-D-glucosamine(2-) + holo-[acyl-carrier protein] <-> (3R)-3-Hydroxytetradecanoyl-[acyl-carrier protein] + UDP-3-O-[(3R)-3-hydroxytetradecanoyl]-D-glucosamine(1-) | intracellular | 2.3.1.191 | CTDLC_0243 | -
(R)-3-Hydroxytetradecanoly-[acyl-carrier-protein]:UDP-N-acetyl-glucosamine 3-O-(3-hydroxytetradecanoyl)transferase | UDP-3-O-[(3R)-3-hydroxytetradecanoyl]-N-acetyl-alpha-D-glucosamine + holo-[acyl-carrier protein] <-> (3R)-3-Hydroxytetradecanoyl-[acyl-carrier protein] + UDP-N-acetyl-alpha-D-glucosamine(2-) | intracellular | 2.3.1.129 | CTDLC_0531 | -
UDP-3-O-[(3R)-3-hydroxymyristoyl]-N-acetylglucosamine amidohydrolase | H2O + UDP-3-O-[(3R)-3-hydroxytetradecanoyl]-N-acetyl-alpha-D-glucosamine <-> UDP-3-O-[(3R)-3-hydroxytetradecanoyl]-D-glucosamine(1-) + acetate | intracellular | 3.5.1.108 | CTDLC_0533 or MetaCyc_GJU4_564_MONOMER | -